One subsystem of AGORA2 Staphylococcus aureus subsp aureus M899, a genome-scale metabolic model of Staphylococcus aureus subsp aureus M899, version 2.01: 5 reactions and 4 genes.

1. Propanoate:CoA ligase (AMP-forming) irreversible
   ATP + proton + Propionate -> Propinol adenylate + Diphosphate  (cytosol)
   Genes: SAWG_RS14180

2. Propinol Adenylate:Coa Ligase (AMP-Forming) Ec:6.2.1.17 Ec:6.2.1.1
   Propinol adenylate + Coenzyme A <-> AMP + proton + Propanoyl-CoA  (cytosol)
   Genes: SAWG_RS14180

3. ATP:(R)-Glycerate 3-Phosphotransferase Ec:2.7.1.31
   ATP + D-glycerate -> 3-Phospho-D-glycerate + ADP + proton  (cytosol)
   Genes: SAWG_RS09600 or SAWG_RS17945

4. Isocitrate:NADP+ Oxidoreductase (Decarboxylating) Ec:1.1.1.42
   Isocitrate + Nicotinamide adenine dinucleotide phosphate <-> oxalatosuccinate(3-) + proton + Nicotinamide adenine dinucleotide phosphate - reduced  (cytosol)
   Genes: SAWG_RS13990

5. Oxalosuccinate:NADP+ Oxidoreductase (Decarboxylating) Ec:1.1.1.42
   oxalatosuccinate(3-) + proton -> 2-Oxoglutarate + Carbon dioxide  (cytosol)
   Genes: SAWG_RS13990

Genes: SAWG_RS13990, SAWG_RS14180, SAWG_RS09600, SAWG_RS17945

Subsystem: Unassigned